One subsystem of BA (cumbof/muODE), a genome-scale metabolic model of an organism or community that the file does not name: 64 reactions and 6 genes.

1. Butanoate:CoA ligase (AMP-forming), EC 6.2.1.2, 6.2.1.3
   ATP + CoA + Butyrate -> PPi + H+ + AMP + Butyryl-CoA  (cytosol)
   Genes: AP009256_1_1464 or AP009256_1_747 or AP009256_1_801 or AP009256_1_806
   KEGG R01176; MetaNetX MNXR106852

2. Palmitate:CoA ligase (AMP-forming), EC 6.2.1.2, 6.2.1.3
   ATP + CoA + Palmitate -> PPi + H+ + AMP + Palmitoyl-CoA  (cytosol)
   Genes: AP009256_1_1464 or AP009256_1_747 or AP009256_1_801 or AP009256_1_806
   KEGG R01280; MetaNetX MNXR99153

3. FACOAL140(ISO), EC 6.2.1.2, 6.2.1.3
   ATP + CoA + fa1 -> PPi + AMP + fa1coa  (cytosol)
   Genes: AP009256_1_1464 or AP009256_1_747 or AP009256_1_801 or AP009256_1_806

4. FACOAL150(anteiso), EC 6.2.1.2, 6.2.1.3
   ATP + CoA + fa4 -> PPi + AMP + fa4coa  (cytosol)
   Genes: AP009256_1_1464 or AP009256_1_747 or AP009256_1_801 or AP009256_1_806

5. FACOAL150(ISO), EC 6.2.1.2, 6.2.1.3
   ATP + CoA + fa3 -> PPi + AMP + fa3coa  (cytosol)
   Genes: AP009256_1_1464 or AP009256_1_747 or AP009256_1_801 or AP009256_1_806

6. FACOAL160(ISO), EC 6.2.1.2, 6.2.1.3
   ATP + CoA + fa6 -> PPi + AMP + fa6coa  (cytosol)
   Genes: AP009256_1_1464 or AP009256_1_747 or AP009256_1_801 or AP009256_1_806

7. FACOAL170(anteiso), EC 6.2.1.2, 6.2.1.3
   ATP + CoA + fa12 -> PPi + AMP + fa12coa  (cytosol)
   Genes: AP009256_1_1464 or AP009256_1_747 or AP009256_1_801 or AP009256_1_806

8. FACOAL170(ISO), EC 6.2.1.2, 6.2.1.3
   ATP + CoA + fa11 -> PPi + AMP + fa11coa  (cytosol)
   Genes: AP009256_1_1464 or AP009256_1_747 or AP009256_1_801 or AP009256_1_806

9. (3R)-3-Hydroxybutanoyl-[acyl-carrier-protein] hydro-lyase, EC 2.3.1.85, 2.3.1.86
   D-3-Hydroxyhexanoyl-[acp] <-> H2O + (2E)-Hexenoyl-[acp]  (cytosol)
   Genes: AP009256_1_1464 or AP009256_1_265 or AP009256_1_747 or AP009256_1_801 or AP009256_1_806
   KEGG R04954; MetaNetX MNXR94887

10. Hexanoyl-[acyl-carrier protein]:oxoacyl- and enoyl-reducing and thioester-hydrolysing), EC 2.3.1.85, 2.3.1.86
   H+ + NADPH + (2E)-Hexenoyl-[acp] -> NADP + Hexanoyl-ACP  (cytosol)
   Genes: AP009256_1_1464 or AP009256_1_265 or AP009256_1_747 or AP009256_1_801 or AP009256_1_806
   KEGG R04956; MetaNetX MNXR109247

11. hexanoyl-[acyl-carrier protein]:malonyl-[acyl-carrier-protein] C-acyltransferase (decarboxylating), EC 2.3.1.85, 2.3.1.86
   H+ + Hexanoyl-ACP + Malonyl-acyl-carrierprotein- -> CO2 + 3-oxooctanoyl-acp + ACP  (cytosol)
   Genes: AP009256_1_1464 or AP009256_1_747 or AP009256_1_801 or AP009256_1_806
   KEGG R04957; MetaNetX MNXR109248

12. (3R)-3-Hydroxyoctanoyl-[acyl-carrier-protein]:NADP+ oxidoreductase, EC 2.3.1.85, 2.3.1.86
   NADP + (R)-3-Hydroxyoctanoyl-[acyl-carrier protein] <-> H+ + NADPH + 3-oxooctanoyl-acp  (cytosol)
   Genes: AP009256_1_1464 or AP009256_1_265 or AP009256_1_747 or AP009256_1_801 or AP009256_1_806
   KEGG R04536; MetaNetX MNXR94953

13. (3R)-3-Hydroxypalmitoyl-[acyl-carrier-protein] hydro-lyase, EC 2.3.1.85, 2.3.1.86
   R-3-hydroxypalmitoyl-acyl-carrierprotein- <-> H2O + (2E)-Hexadecenoyl-[acp]  (cytosol)
   Genes: AP009256_1_1464 or AP009256_1_265 or AP009256_1_747 or AP009256_1_801 or AP009256_1_806
   KEGG R04544; MetaNetX MNXR94881

14. Hexadecanoyl-[acyl-carrier protein:malonyl-CoA C-acyltransferase(decarboxylating, oxoacyl- and enoyl-reducing and thioester-hydrolysing), EC 2.3.1.85, 2.3.1.86
   H+ + NADPH + (2E)-Hexadecenoyl-[acp] -> NADP + hexadecanoyl-acp  (cytosol)
   Genes: AP009256_1_1464 or AP009256_1_265 or AP009256_1_747 or AP009256_1_801 or AP009256_1_806
   KEGG R04970; MetaNetX MNXR109259

15. (3R)-3-Hydroxybutanoyl-[acyl-carrier-protein] hydro-lyase, EC 2.3.1.85, 2.3.1.86
   (R)-3-Hydroxyoctanoyl-[acyl-carrier protein] -> H2O + (2E)-Octenoyl-[acp]  (cytosol)
   Genes: AP009256_1_1464 or AP009256_1_265 or AP009256_1_747 or AP009256_1_801 or AP009256_1_806
   KEGG R04537; MetaNetX MNXR94888

16. Octanoyl-[acyl-carrier protein]:malonyl-CoA C-acyltransferase(decarboxylating, oxoacyl- and enoyl-reducing and thioester-hydrolysing), EC 2.3.1.85, 2.3.1.86
   H+ + NADPH + (2E)-Octenoyl-[acp] -> NADP + Octanoyl-ACP  (cytosol)
   Genes: AP009256_1_1464 or AP009256_1_265 or AP009256_1_747 or AP009256_1_801 or AP009256_1_806
   KEGG R04959; MetaNetX MNXR109250

17. Octanoyl-[acyl-carrier protein]:malonyl-[acyl-carrier-protein] C-acyltransferase (decarboxylating), EC 2.3.1.85, 2.3.1.86
   H+ + Octanoyl-ACP + Malonyl-acyl-carrierprotein- -> CO2 + 3-oxodecanoyl-acp + ACP  (cytosol)
   Genes: AP009256_1_1464 or AP009256_1_747 or AP009256_1_801 or AP009256_1_806
   KEGG R04960; MetaNetX MNXR109251

18. (3R)-3-Hydroxydecanoyl-[acyl-carrier-protein]:NADP+ oxidoreductase, EC 2.3.1.85, 2.3.1.86
   H+ + NADPH + 3-oxodecanoyl-acp -> NADP + (R)-3-Hydroxydecanoyl-[acyl-carrier protein]  (cytosol)
   Genes: AP009256_1_1464 or AP009256_1_265 or AP009256_1_747 or AP009256_1_801 or AP009256_1_806
   KEGG R04534; MetaNetX MNXR94941

19. (3R)-3-Hydroxybutanoyl-[acyl-carrier-protein] hydro-lyase, EC 2.3.1.85, 2.3.1.86
   (R)-3-Hydroxydecanoyl-[acyl-carrier protein] <-> H2O + (2E)-Decenoyl-[acp]  (cytosol)
   Genes: AP009256_1_1464 or AP009256_1_265 or AP009256_1_747 or AP009256_1_801 or AP009256_1_806
   KEGG R04535; MetaNetX MNXR94876

20. Decanoyl-[acyl-carrier protein]:malonyl-CoA C-acyltransferase(decarboxylating, oxoacyl- and enoyl-reducing and thioester-hydrolysing), EC 2.3.1.85, 2.3.1.86
   H+ + NADPH + (2E)-Decenoyl-[acp] -> NADP + Decanoyl-ACP  (cytosol)
   Genes: AP009256_1_1464 or AP009256_1_265 or AP009256_1_747 or AP009256_1_801 or AP009256_1_806
   KEGG R04962; MetaNetX MNXR109253

21. Decanoyl-[acyl-carrier protein]:malonyl-[acyl-carrier-protein] C-acyltransferase (decarboxylating), EC 2.3.1.85, 2.3.1.86
   H+ + Decanoyl-ACP + Malonyl-acyl-carrierprotein- -> CO2 + 3-oxododecanoyl-acp + ACP  (cytosol)
   Genes: AP009256_1_1464 or AP009256_1_747 or AP009256_1_801 or AP009256_1_806
   KEGG R04963; MetaNetX MNXR109254

22. (3R)-3-Hydroxydodecanoyl-[acyl-carrier-protein]:NADP+ oxidoreductase, EC 2.3.1.85, 2.3.1.86
   NADP + D-3-Hydroxydodecanoyl-[acp] <-> H+ + NADPH + 3-oxododecanoyl-acp  (cytosol)
   Genes: AP009256_1_1464 or AP009256_1_265 or AP009256_1_747 or AP009256_1_801 or AP009256_1_806
   KEGG R04964; MetaNetX MNXR94942

23. fatty-acyl-ACP hydrolase, EC 3.1.2.14
   H2O + Decanoyl-ACP -> H+ + ACP + Decanoate  (cytosol)
   KEGG R08158; MetaNetX MNXR111735

24. fatty-acid--CoA ligase (decanoate), peroxisomal, EC 6.2.1.2, 6.2.1.3
   ATP + CoA + Decanoate -> PPi + H+ + AMP + Decanoyl-CoA  (cytosol)
   Genes: AP009256_1_1464 or AP009256_1_747 or AP009256_1_801 or AP009256_1_806
   MetaNetX MNXR118203

25. fatty-acyl-ACP hydrolase, EC 3.1.2.14
   H2O + Octanoyl-ACP -> H+ + ACP + octanoate  (cytosol)
   KEGG R08157; MetaNetX MNXR111734

26. octanoyl-CoA ligase, EC 6.2.1.2, 6.2.1.3
   ATP + CoA + octanoate -> PPi + H+ + AMP + Octanoyl-CoA  (cytosol)
   Genes: AP009256_1_1464 or AP009256_1_747 or AP009256_1_801 or AP009256_1_806
   MetaNetX MNXR99205

27. (3R)-3-Hydroxypalmitoyl-[acyl-carrier-protein] hydro-lyase, EC 2.3.1.85, 2.3.1.86
   HMA <-> H2O + (2E)-Tetradecenoyl-[acp]  (cytosol)
   Genes: AP009256_1_1464 or AP009256_1_265 or AP009256_1_747 or AP009256_1_801 or AP009256_1_806
   KEGG R04568; MetaNetX MNXR94879

28. Tetradecanoyl-[acyl-carrier protein]:malonyl-CoA C-acyltransferase(decarboxylating, oxoacyl- and enoyl-reducing and thioester-hydrolysing), EC 2.3.1.85, 2.3.1.86
   H+ + NADPH + (2E)-Tetradecenoyl-[acp] -> NADP + Myristoyl-ACP  (cytosol)
   Genes: AP009256_1_1464 or AP009256_1_265 or AP009256_1_747 or AP009256_1_801 or AP009256_1_806
   KEGG R04967; MetaNetX MNXR109256

29. Tetradecanoyl-[acyl-carrier protein]:malonyl-[acyl-carrier-protein] C-acyltransferase (decarboxylating), EC 2.3.1.85, 2.3.1.86
   H+ + Myristoyl-ACP + Malonyl-acyl-carrierprotein- -> CO2 + 3-oxohexadecanoyl-acp + ACP  (cytosol)
   Genes: AP009256_1_1464 or AP009256_1_747 or AP009256_1_801 or AP009256_1_806
   KEGG R04968; MetaNetX MNXR109257

30. (3R)-3-Hydroxypalmitoyl-[acyl-carrier-protein]:NADP+ oxidoreductase, EC 2.3.1.85, 2.3.1.86
   NADP + R-3-hydroxypalmitoyl-acyl-carrierprotein- <-> H+ + NADPH + 3-oxohexadecanoyl-acp  (cytosol)
   Genes: AP009256_1_1464 or AP009256_1_265 or AP009256_1_747 or AP009256_1_801 or AP009256_1_806
   KEGG R04543; MetaNetX MNXR94946

31. fatty-acyl-ACP hydrolase, EC 3.1.2.14
   H2O + Myristoyl-ACP -> H+ + ACP + Myristic acid  (cytosol)
   KEGG R08159; MetaNetX MNXR111736

32. acyl-coenzyme A ligase, EC 6.2.1.2, 6.2.1.3
   ATP + CoA + Myristic acid -> PPi + H+ + AMP + Myristoyl-CoA  (cytosol)
   Genes: AP009256_1_1464 or AP009256_1_747 or AP009256_1_801 or AP009256_1_806

33. (3R)-3-Hydroxyhexanoyl-[acyl-carrier-protein]:NADP+ oxidoreductase, EC 2.3.1.85, 2.3.1.86
   NADP + D-3-Hydroxyhexanoyl-[acp] <-> H+ + NADPH + 3-Oxohexanoyl-[acp]  (cytosol)
   Genes: AP009256_1_1464 or AP009256_1_265 or AP009256_1_747 or AP009256_1_801 or AP009256_1_806
   KEGG R04953; MetaNetX MNXR94952

34. (3R)-3-Hydroxybutanoyl-[acyl-carrier protein]:NADP+ oxidoreductase, EC 2.3.1.85, 2.3.1.86
   NADP + (R)-3-Hydroxybutanoyl-[acyl-carrier protein] <-> H+ + NADPH + Acetoacetyl-ACP  (cytosol)
   Genes: AP009256_1_1464 or AP009256_1_265 or AP009256_1_747 or AP009256_1_801 or AP009256_1_806
   KEGG R04533; MetaNetX MNXR94951

35. (3R)-3-Hydroxytetradecanoyl-[acyl-carrier-protein]:NADP+ oxidoreductase, EC 2.3.1.85, 2.3.1.86
   NADP + HMA <-> H+ + NADPH + 3-oxotetradecanoyl-acp  (cytosol)
   Genes: AP009256_1_1464 or AP009256_1_265 or AP009256_1_747 or AP009256_1_801 or AP009256_1_806
   KEGG R04566; MetaNetX MNXR94944

36. butyryl-[acyl-carrier protein]:malonyl-[acyl-carrier-protein] C-acyltransferase (decarboxylating), EC 2.3.1.85, 2.3.1.86
   H+ + Butyryl-ACP + Malonyl-acyl-carrierprotein- -> CO2 + 3-Oxohexanoyl-[acp] + ACP  (cytosol)
   Genes: AP009256_1_1464 or AP009256_1_747 or AP009256_1_801 or AP009256_1_806
   KEGG R04952; MetaNetX MNXR109245

37. Acyl-[acyl-carrier-protein]:malonyl-[acyl-carrier-protein] C-acyltransferase (decarboxylating), EC 2.3.1.85, 2.3.1.86
   H+ + Malonyl-acyl-carrierprotein- + Acetyl-ACP -> CO2 + Acetoacetyl-ACP + ACP  (cytosol)
   Genes: AP009256_1_1464 or AP009256_1_747 or AP009256_1_801 or AP009256_1_806
   KEGG R04355; MetaNetX MNXR100912

38. Dodecanoyl-[acyl-carrier protein]: malonyl-CoA C-acyltransferase(decarboxylating, oxoacyl- and enoyl-reducing and thioester-hydrolysing), EC 2.3.1.85, 2.3.1.86
   H+ + NADPH + (2E)-Dodecenoyl-[acp] -> NADP + Dodecanoyl-ACP  (cytosol)
   Genes: AP009256_1_1464 or AP009256_1_265 or AP009256_1_747 or AP009256_1_801 or AP009256_1_806
   KEGG R04725; MetaNetX MNXR109081

39. dodecanoyl-[acyl-carrier-protein]:malonyl-[acyl-carrier-protein] C-acyltransferase (decarboxylating), EC 2.3.1.85, 2.3.1.86
   H+ + Dodecanoyl-ACP + Malonyl-acyl-carrierprotein- -> CO2 + 3-oxotetradecanoyl-acp + ACP  (cytosol)
   Genes: AP009256_1_1464 or AP009256_1_747 or AP009256_1_801 or AP009256_1_806
   KEGG R04726; MetaNetX MNXR109082

40. Dodecanoyl-[acyl-carrier-protein] hydrolase, EC 3.1.2.21
   H2O + Dodecanoyl-ACP -> H+ + ACP + ddca  (cytosol)
   Genes: AP009256_1_1353
   KEGG R04014; MetaNetX MNXR108591

41. acyl-coenzyme A ligase, EC 6.2.1.2, 6.2.1.3
   ATP + CoA + ddca -> PPi + H+ + AMP + Lauroyl-CoA  (cytosol)
   Genes: AP009256_1_1464 or AP009256_1_747 or AP009256_1_801 or AP009256_1_806
   MetaNetX MNXR120051

42. fatty-acid-CoA ligase (decanoate transport via vectoral Co-A coupling), EC 6.2.1.2, 6.2.1.3
   ATP [cytosol] + CoA [cytosol] + H+ [extracellular space] + Decanoate [extracellular space] -> PPi [cytosol] + 2 H+ [cytosol] + AMP [cytosol] + Decanoyl-CoA [cytosol]
   Genes: AP009256_1_1464 or AP009256_1_747 or AP009256_1_801 or AP009256_1_806

43. fatty-acid-CoA ligase (dodecanoate transport via vectoral Co-A coupling), EC 6.2.1.2, 6.2.1.3
   ATP [cytosol] + CoA [cytosol] + H+ [extracellular space] + ddca [extracellular space] -> PPi [cytosol] + 2 H+ [cytosol] + AMP [cytosol] + Lauroyl-CoA [cytosol]
   Genes: AP009256_1_1464 or AP009256_1_747 or AP009256_1_801 or AP009256_1_806

44. fatty-acid-CoA ligase (tetradecanoate transport via vectoral Co-A coupling), EC 6.2.1.2, 6.2.1.3
   ATP [cytosol] + CoA [cytosol] + H+ [extracellular space] + Myristic acid [extracellular space] -> PPi [cytosol] + 2 H+ [cytosol] + AMP [cytosol] + Myristoyl-CoA [cytosol]
   Genes: AP009256_1_1464 or AP009256_1_747 or AP009256_1_801 or AP009256_1_806

45. fatty-acid-CoA ligase (tetradecenoate transport via vectoral Co-A coupling), EC 6.2.1.2, 6.2.1.3
   ATP [cytosol] + CoA [cytosol] + H+ [extracellular space] + tetradecenoate [extracellular space] -> PPi [cytosol] + H+ [cytosol] + AMP [cytosol] + Tetradecenoyl-CoA [cytosol]
   Genes: AP009256_1_1464 or AP009256_1_747 or AP009256_1_801 or AP009256_1_806

46. fatty-acid-CoA ligase (hexadecanoate transport via vectoral Co-A coupling), EC 6.2.1.2, 6.2.1.3
   ATP [cytosol] + CoA [cytosol] + H+ [extracellular space] + Palmitate [extracellular space] -> PPi [cytosol] + 2 H+ [cytosol] + AMP [cytosol] + Palmitoyl-CoA [cytosol]
   Genes: AP009256_1_1464 or AP009256_1_747 or AP009256_1_801 or AP009256_1_806

47. fatty-acid-CoA ligase (hexadecenoate transport via vectoral Co-A coupling), EC 6.2.1.2, 6.2.1.3
   ATP [cytosol] + CoA [cytosol] + H+ [extracellular space] + hexadecenoate [extracellular space] -> PPi [cytosol] + H+ [cytosol] + AMP [cytosol] + Hexadecenoyl-CoA [cytosol]
   Genes: AP009256_1_1464 or AP009256_1_747 or AP009256_1_801 or AP009256_1_806

48. fatty-acid-CoA ligase (octadecanoate transport via vectoral Co-A coupling), EC 6.2.1.2, 6.2.1.3
   ATP [cytosol] + CoA [cytosol] + H+ [extracellular space] + ocdca [extracellular space] -> PPi [cytosol] + 2 H+ [cytosol] + AMP [cytosol] + strcoa [cytosol]
   Genes: AP009256_1_1464 or AP009256_1_747 or AP009256_1_801 or AP009256_1_806

49. fatty-acid-CoA ligase (octadecenoate transport via vectoral Co-A coupling), EC 6.2.1.2, 6.2.1.3
   ATP [cytosol] + CoA [cytosol] + H+ [extracellular space] + octadecenoate [extracellular space] -> PPi [cytosol] + H+ [cytosol] + AMP [cytosol] + Octadecenoyl-CoA [cytosol]
   Genes: AP009256_1_1464 or AP009256_1_747 or AP009256_1_801 or AP009256_1_806

50. fatty-acid-CoA ligase (hexanoate transport via vectoral Co-A coupling), EC 6.2.1.2, 6.2.1.3
   ATP [cytosol] + CoA [cytosol] + H+ [extracellular space] + Hexanoate [extracellular space] -> PPi [cytosol] + 2 H+ [cytosol] + AMP [cytosol] + Hexanoyl-CoA [cytosol]
   Genes: AP009256_1_1464 or AP009256_1_747 or AP009256_1_801 or AP009256_1_806

51. fatty-acid-CoA ligase (octanoate transport via vectoral Co-A coupling), EC 6.2.1.2, 6.2.1.3
   ATP [cytosol] + CoA [cytosol] + H+ [extracellular space] + octanoate [extracellular space] -> PPi [cytosol] + 2 H+ [cytosol] + AMP [cytosol] + Octanoyl-CoA [cytosol]
   Genes: AP009256_1_1464 or AP009256_1_747 or AP009256_1_801 or AP009256_1_806

52. fatty-acid--CoA ligase (octadecynoate), EC 6.2.1.2, 6.2.1.3
   ATP + CoA + octadecynoate -> PPi + AMP + Octadecynoyl-CoA  (cytosol)
   Genes: AP009256_1_1464 or AP009256_1_747 or AP009256_1_801 or AP009256_1_806

53. fatty-acyl-ACP hydrolase, EC 3.1.2.14
   H2O + Octadecanoyl-ACP -> H+ + ACP + ocdca  (cytosol)

54. acyl-coenzyme A ligase, EC 6.2.1.2, 6.2.1.3
   ATP + CoA + ocdca -> PPi + H+ + AMP + strcoa  (cytosol)
   Genes: AP009256_1_1464 or AP009256_1_747 or AP009256_1_801 or AP009256_1_806
   MetaNetX MNXR99164

55. fatty-acid--CoA ligase (Iso-C16:1), EC 6.2.1.2, 6.2.1.3
   ATP + CoA + Fatty acid (Iso-C16:1) <-> PPi + H+ + AMP + Iso-C16:1 CoA  (cytosol)
   Genes: AP009256_1_1464 or AP009256_1_747 or AP009256_1_801 or AP009256_1_806

56. fatty-acid--CoA ligase (anteiso-C17:1), EC 6.2.1.2, 6.2.1.3
   ATP + CoA + Fatty acid (Anteiso-C17:1) <-> PPi + H+ + AMP + Anteiso-C17:1 CoA  (cytosol)
   Genes: AP009256_1_1464 or AP009256_1_747 or AP009256_1_801 or AP009256_1_806

57. fatty-acid--CoA ligase (Iso-C17:1), EC 6.2.1.2, 6.2.1.3
   ATP + CoA + Fatty acid (Iso-C17:1) <-> PPi + H+ + AMP + Iso-C17:1 CoA  (cytosol)
   Genes: AP009256_1_1464 or AP009256_1_747 or AP009256_1_801 or AP009256_1_806

58. fatty-acid--CoA ligase (Iso-C14:0), EC 6.2.1.2, 6.2.1.3
   ATP + CoA + fa1 -> PPi + AMP + Iso-C14:0 CoA  (cytosol)
   Genes: AP009256_1_1464 or AP009256_1_747 or AP009256_1_801 or AP009256_1_806

59. fatty-acid--CoA ligase (anteiso-C15:0), EC 6.2.1.2, 6.2.1.3
   ATP + CoA + fa4 -> PPi + AMP + Anteiso-C15:0 CoA  (cytosol)
   Genes: AP009256_1_1464 or AP009256_1_747 or AP009256_1_801 or AP009256_1_806

60. fatty-acid--CoA ligase (Iso-C15:0), EC 6.2.1.2, 6.2.1.3
   ATP + CoA + fa3 -> PPi + AMP + Iso-C15:0 CoA  (cytosol)
   Genes: AP009256_1_1464 or AP009256_1_747 or AP009256_1_801 or AP009256_1_806

61. fatty-acid--CoA ligase (Iso-C16:0), EC 6.2.1.2, 6.2.1.3
   ATP + CoA + fa6 -> PPi + AMP + Iso-C16:0 CoA  (cytosol)
   Genes: AP009256_1_1464 or AP009256_1_747 or AP009256_1_801 or AP009256_1_806

62. fatty-acid--CoA ligase (Iso-C17:0), EC 6.2.1.2, 6.2.1.3
   ATP + CoA + fa11 -> PPi + AMP + Iso-C17:0 CoA  (cytosol)
   Genes: AP009256_1_1464 or AP009256_1_747 or AP009256_1_801 or AP009256_1_806

63. acyl coa transferase (c18:1(c9)), EC 6.2.1.2, 6.2.1.3
   ATP + CoA + Oleate -> PPi + H+ + AMP + cis-octadec-9-enoyl-coa  (cytosol)
   Genes: AP009256_1_1464 or AP009256_1_747 or AP009256_1_801 or AP009256_1_806
   MetaNetX MNXR122919

64. RXN-9548, EC 3.1.2.14
   H2O + Stearoyl-[acyl-carrier protein] -> H+ + ACP + ocdca  (cytosol)

Genes: AP009256_1_1464, AP009256_1_747, AP009256_1_801, AP009256_1_806, AP009256_1_265, AP009256_1_1353

Subsystem: PWY-8279